Fructose and mannose metabolism in an organism or community that the file does not name
Subsystem of SRR9221948.asm1 (Gibbons-Lab/2021_microbiome_course_data), a genome-scale metabolic model of an organism or community that the file does not name. It holds 8 reactions and 9 genes.
The model file names no subsystems; reactions are grouped by the subsystem or pathway that their identifiers have in BiGG, VMH, KEGG or MetaCyc, so a group may be only a fragment of its pathway.

reaction | equation | compartment | EC | gene rule | PMID
A6PAG | ATP + D-Galactose → ADP + D-Galactose 6-phosphate + H+ | cytosol | - | k141_106_3 | -
A6PAG2 | ATP + Beta D-Galactose → ADP + D-Galactose 6-phosphate + H+ | cytosol | - | k141_106_3 | -
CD6P | CTP + D-Fructose 6-phosphate → CDP + D-Fructose 1,6-bisphosphate + H+ | cytosol | - | k141_133_54 | -
FBA2: D Fructose 1 phosphate D glyceraldehyde 3 phosphate lyase | D-Fructose 1-phosphate ⇌ Dihydroxyacetone phosphate + D-Glyceraldehyde | cytosol | 4.1.2.13 | k141_52_132 | -
ID6P | D-Fructose 6-phosphate + ITP → D-Fructose 1,6-bisphosphate + H+ + IDP | cytosol | - | k141_133_54 | -
MAN1PT: Mannose 1 phosphate guanylyltransferase | GTP + H+ + D-Mannose 1-phosphate → GDP-D-mannose + Diphosphate | cytosol | 2.7.7.13 | k141_170_85 or k141_52_273 or k141_82_293 | -
SBTD_D2: D sorbitol dehydrogenase  D fructose producing | Nicotinamide adenine dinucleotide + D-Sorbitol → D-Fructose + H+ + Nicotinamide adenine dinucleotide - reduced | cytosol | 1.1.1.14, 1.1.1.15 | k141_52_164 or k141_89_84 or k141_97_1 | -
r0191: UTP:D-fructose-6-phosphate 1-phosphotransferase EC:2.7.1.11 | D-Fructose 6-phosphate + UTP → D-Fructose 1,6-bisphosphate + H+ + UDP | cytosol | - | k141_133_54 | -